Pathway: D-Amino acid metabolism - Sphingopyxis sp. FD7
KEGG pathway spfd00470
Organism: Sphingopyxis sp. FD7 (Prokaryotes > Bacteria > Alphaproteobacteria > Sphingopyxis)
Derived from the reference map by orthology, which does not show that the pathway is active here.
Only part of this genome's gene assignments is listed here.
Class: Metabolism > Metabolism of other amino acids

Reactions
* D-Arginine => 5-Guanidino-2-oxopentanoate. D-Arginine + Acceptor + H2O <=> 5-Guanidino-2-oxopentanoate + Ammonia + Reduced acceptor (R11018, EC 1.4.99.6). Catalysed by D-arginine dehydrogenase: SPYCA_1033.
* L-Alanine <=> D-Alanine (R00401, EC 5.1.1.1). Catalysed by alanine racemase: SPYCA_1131.
* D-Alanine => D-Alanyl-D-alanine. ATP + 2 D-Alanine <=> ADP + Orthophosphate + D-Alanyl-D-alanine (R01150, EC 6.3.2.4). Catalysed by D-alanine-D-alanine ligase: ddl (SPYCA_0652).
* L-Aspartate <=> D-Aspartate (R00491, EC 5.1.1.13). Catalysed by aspartate racemase: SPYCA_1304.
* D-Glutamine => D-Glutamate. D-Glutamine + H2O <=> D-Glutamate + Ammonia (R01579, EC 3.5.1.2). Catalysed by glutaminase: glsA (SPYCA_2851); phosphoribosylformylglycinamidine synthase subunit PurQ / glutaminase: purQ (SPYCA_0991).
* D-Glutamate => UDP-N-acetylmuramoyl-L-alanyl-D-glutamate. ATP + UDP-N-acetylmuramoyl-L-alanine + D-Glutamate <=> ADP + Orthophosphate + UDP-N-acetylmuramoyl-L-alanyl-D-glutamate (R02783, EC 6.3.2.9). Catalysed by UDP-N-acetylmuramoylalanine--D-glutamate ligase: SPYCA_0647.
* N-Acetyl-D-glutamate <=> N-Acetyl-L-glutamate (R13097, EC 5.1.1.25). Catalysed by L-Ala-D/L-Glu epimerase / N-acetyl-D-glutamate racemase: SPYCA_2739.
* L-Glutamate <=> D-Glutamate (R00260, EC 5.1.1.3). Catalysed by glutamate racemase: SPYCA_1107.
* LL-2,6-Diaminoheptanedioate <=> meso-2,6-Diaminoheptanedioate (R02735, EC 5.1.1.7). Catalysed by diaminopimelate epimerase: dapF (SPYCA_3404).
